One subsystem of AGORA2 Ruminiclostridium thermocellum AD2, a genome-scale metabolic model of Ruminiclostridium thermocellum AD2, version 2.01: 110 reactions and 114 genes.

1. Demand for ATP, Cytosolic
   ATP + Water -> ADP + proton + hydrogenphosphate  (cytosol)

2. DNA replication
   -> DNA replication  (cytosol)
   Genes: AD2_RS15435 and AD2_RS00010 and AD2_RS05085 and AD2_RS00030 and AD2_RS08460 and AD2_RS14265 and (AD2_RS04635 or AD2_RS14520 or AD2_RS08495) and AD2_RS14075 and (AD2_RS01240 or AD2_RS03265) and unknown gene and AD2_RS07765 and AD2_RS09750 and unknown gene and AD2_RS08925 and AD2_RS09755 and AD2_RS00005 and AD2_RS02100 and AD2_RS06010 and AD2_RS07770 and unknown gene and (AD2_RS07245 or AD2_RS06560) and AD2_RS06720 and AD2_RS05985

3. Protein biosynthesis
   -> Protein biosynthesis  (cytosol)
   Genes: (AD2_RS06030 or AD2_RS11745) and AD2_RS14030 and AD2_RS01570 and AD2_RS06055 and unknown gene and AD2_RS07600 and AD2_RS01600 and AD2_RS02290 and AD2_RS10255 and AD2_RS12475 and AD2_RS09150 and AD2_RS02260 and AD2_RS04645 and AD2_RS10545 and AD2_RS10250 and AD2_RS14930 and AD2_RS07275 and unknown gene and AD2_RS02395 and AD2_RS02390 and AD2_RS02380 and AD2_RS02325 and AD2_RS14525 and AD2_RS02320 and AD2_RS05990 and AD2_RS04730 and AD2_RS02265 and AD2_RS12480 and AD2_RS02295 and AD2_RS14415 and AD2_RS02300 and (AD2_RS11760 or AD2_RS04735) and AD2_RS02405 and AD2_RS02350 and AD2_RS02285 and AD2_RS05280 and unknown genes and AD2_RS07775 and AD2_RS06160 and AD2_RS02275 and AD2_RS07390 and AD2_RS02250 and AD2_RS05250 and AD2_RS13185 and AD2_RS05010 and AD2_RS09655 and AD2_RS02345 and AD2_RS05275 and AD2_RS02310 and AD2_RS15480 and AD2_RS02280 and AD2_RS03875 and AD2_RS07370 and AD2_RS14515 and AD2_RS00055 and AD2_RS02335 and AD2_RS02385 and AD2_RS02270 and AD2_RS10535 and AD2_RS02305 and AD2_RS02340 and AD2_RS02255 and (AD2_RS11755 or AD2_RS06020) and AD2_RS05210 and AD2_RS14940 and AD2_RS01620 and AD2_RS13865 and AD2_RS07985 and (AD2_RS06025 or AD2_RS11750) and AD2_RS01590 and AD2_RS08450 and AD2_RS01625 and AD2_RS02330 and AD2_RS10995 and AD2_RS01595 and AD2_RS02315

4. RNA transcription
   -> RNA transcription  (cytosol)
   Genes: AD2_RS07385 and AD2_RS01610 and AD2_RS06725 and AD2_RS06220 and AD2_RS06540 and AD2_RS04415 and unknown gene and (AD2_RS12595 or AD2_RS15265 or AD2_RS12820) and AD2_RS15475 and AD2_RS15260 and AD2_RS02400 and unknown gene and AD2_RS01605

Boundary reactions, cytosol, leaves the system: 4-Hydroxy-benzyl alcohol; 5-deoxyribose; Biotin; L-homocysteine; teichuronic acid (GlcA + GalNac, 45 repeating unit).

Boundary reactions, extracellular space, both ways: 1,2-Diacyl-sn-glycerol (dioctadecanoyl, n-C18:0); meso-2,6-Diaminoheptanedioate; L-cysteate(1-); Acetate; Acetaldehyde; Adenosylcobalamin; L-alanine; L-alanyl-L-aspartate; L-alanyl-L-glutamine; L-alanyl-L-glutamate; L-alanylglycine; L-alanyl-L-histidine; L-alanyl-L-leucine; L-alanyl-L-threonine; L-arabinose; Arabinotriose; Biotin; butanesulfonate; benzoate; Benzamide; calcium(2+); Cob(I)alamin; Cob(II)alamin; Cadmium; cellobiose; Cellotetrose; Cellulose, chain length 500 glc_D assumed, DOI: 10.1002/anie.200460587; L-cysteinylglycine; Chloride; Carbon dioxide; Co2+; Cu2+; Cytidine; 2-deoxy-D-ribose; ethanesulfonate; Ethanol; Fe2+; Fe3+; Folate; Formate; D-glucose; L-glutamine; Glycyl-L-asparagine; Glycyl-L-aspartate; Gly-Cys; Glycyl-L-glutamine; Glycyl-L-glutamate; Glycylleucine; Glycyl-L-methionine; Glycylphenylalanine; Glycylproline; Glycyl-L-tyrosine; proton; Hydrogen; Water; hexanesulfonate; Hg2+; Hypoxanthine; Isethionic acid; potassium; L-lactate; L-leucine; Maltose; Maltohexaose; maltotriose; D-Methionine; L-methionine; L-methionyl-L-alanine; L-methionine-R-sulfoxide; L-Methionine Sulfoxide; magnesium; Mn2+; 3-(n-Morpholino)Propanesulfonic Acid; Menaquinone 7; methanesulfonate; Sodium; Ammonium; NMN; Nitrate; O2; octadecanoate (n-C18:0); Lead; Protoheme; hydrogenphosphate; Diphosphate; Phenylpropanoate; L-proline; Putrescine; D-ribose; Riboflavin; sulfate; Spermidine; Succinate; sulfoacetate; Taurine; Thiamin; L-threonine; thiosulfate(2-); Zinc.

Boundary reactions, cytosol, both ways: Produced biomass; Peptidoglycan polymer (n-1 subunits).

Subsystem: Exchange/demand reaction